Transport, Inner Membrane in Sulfurimonas denitrificans DSM 1251
Subsystem of KBase model GCF_000012965.1, a genome-scale metabolic model of Sulfurimonas denitrificans DSM 1251. It holds 4 reactions and 3 genes.
The model file names no subsystems; reactions are grouped by the subsystem or pathway that their identifiers have in BiGG, VMH, KEGG or MetaCyc, so a group may be only a fragment of its pathway.

- H2O [cytosol] + ATP [cytosol] + Cbl [extracellular space] => ADP [cytosol] + Phosphate [cytosol] + H+ [cytosol] + Cbl [cytosol]. Cob(1)alamin transport via ABC system (EC 3.6.3.33), encoded by SUDEN_RS08035.
- L-Arginine [extracellular space] + Ornithine [cytosol] <=> L-Arginine [cytosol] + Ornithine [extracellular space]. arginine/ornithine antiporter, encoded by SUDEN_RS06095 and SUDEN_RS06680.
- Mn2+ [extracellular space] + H+ [extracellular space] => Mn2+ [cytosol] + H+ [cytosol]. manganese transport in via proton symport (EC 2.A.55.-.-), no gene assigned.
- D-Glucose [extracellular space] + Phosphoenolpyruvate [cytosol] => Pyruvate [cytosol] + D-glucose-6-phosphate [cytosol]. D-glucose transport via PEP:Pyr PTS, no gene assigned.

Genes: SUDEN_RS08035, SUDEN_RS06095, SUDEN_RS06680